A KEGG organism pathway
Organism: Demequina sediminis (Prokaryotes > Bacteria > Actinomycetota > Demequina)
Derived from the reference map by orthology, which does not show that the pathway is active here.
Only part of this genome's gene assignments is listed here. (part 1 of 2)

## Reaction sequence 1
Step 1: Pyruvate <=> (S)-2-Acetolactate. (S)-2-Acetolactate + CO2 <=> 2 Pyruvate (R00226, EC 2.2.1.6). Catalysed by acetolactate synthase I/II/III large subunit: GCM25873_02060; acetolactate synthase I/III small subunit: ilvH (GCM25873_02070).
Step 2: (S)-2-Acetolactate <=> 3-Hydroxy-3-methyl-2-oxobutanoic acid (R05071, EC 1.1.1.86). Catalysed by ketol-acid reductoisomerase: ilvC (GCM25873_02080).
Step 3: 3-Hydroxy-3-methyl-2-oxobutanoic acid <=> (R)-2,3-Dihydroxy-3-methylbutanoate. (R)-2,3-Dihydroxy-3-methylbutanoate + NADP+ <=> 3-Hydroxy-3-methyl-2-oxobutanoic acid + NADPH + H+ (R04440, EC 1.1.1.86). Catalysed by ketol-acid reductoisomerase: ilvC.
  Alternative to steps 2-3: (S)-2-Acetolactate => (R)-2,3-Dihydroxy-3-methylbutanoate. (R)-2,3-Dihydroxy-3-methylbutanoate + NADP+ <=> (S)-2-Acetolactate + NADPH + H+ (R04439, EC 1.1.1.86). Catalysed by ketol-acid reductoisomerase: ilvC.
Step 4: (R)-2,3-Dihydroxy-3-methylbutanoate <=> 3-Methyl-2-oxobutanoic acid. (R)-2,3-Dihydroxy-3-methylbutanoate <=> 3-Methyl-2-oxobutanoic acid + H2O (R04441, EC 4.2.1.9). Catalysed by dihydroxy-acid dehydratase: ilvD (GCM25873_02020).
Step 5: 3-Methyl-2-oxobutanoic acid <=> L-Valine. L-Valine + 2-Oxoglutarate <=> 3-Methyl-2-oxobutanoic acid + L-Glutamate (R01214, EC 2.6.1.42). Catalysed by branched-chain amino acid aminotransferase: ilvE_1 (GCM25873_02100).
Step 6: New starting compound: 2-Oxobutanoate <=> (S)-2-Aceto-2-hydroxybutanoate. Pyruvate + 2-Oxobutanoate <=> (S)-2-Aceto-2-hydroxybutanoate + CO2 (R08648, EC 2.2.1.6). Catalysed by acetolactate synthase I/II/III large subunit: GCM25873_02060; acetolactate synthase I/III small subunit: ilvH.
Step 7: (S)-2-Aceto-2-hydroxybutanoate <=> (R)-3-Hydroxy-3-methyl-2-oxopentanoate (R05069, EC 1.1.1.86). Catalysed by ketol-acid reductoisomerase: ilvC.
Step 8: (R)-3-Hydroxy-3-methyl-2-oxopentanoate <=> (R)-2,3-Dihydroxy-3-methylpentanoate. (R)-2,3-Dihydroxy-3-methylpentanoate + NADP+ <=> (R)-3-Hydroxy-3-methyl-2-oxopentanoate + NADPH + H+ (R05068, EC 1.1.1.86). Catalysed by ketol-acid reductoisomerase: ilvC.
Step 9: (R)-2,3-Dihydroxy-3-methylpentanoate <=> (S)-3-Methyl-2-oxopentanoic acid. (R)-2,3-Dihydroxy-3-methylpentanoate <=> (S)-3-Methyl-2-oxopentanoic acid + H2O (R05070, EC 4.2.1.9). Catalysed by dihydroxy-acid dehydratase: ilvD.
Step 10: (S)-3-Methyl-2-oxopentanoic acid <=> L-Isoleucine. L-Isoleucine + 2-Oxoglutarate <=> (S)-3-Methyl-2-oxopentanoic acid + L-Glutamate (R02199, EC 2.6.1.42). Catalysed by branched-chain amino acid aminotransferase: ilvE_1.

## Reaction sequence 2 (genes listed for only part of it)
Step 1: 5-Phospho-alpha-D-ribose 1-diphosphate <=> 1-(5-Phospho-D-ribosyl)-ATP. 1-(5-Phospho-D-ribosyl)-ATP + Diphosphate <=> ATP + 5-Phospho-alpha-D-ribose 1-diphosphate (R01071, EC 2.4.2.17). Catalysed by ATP phosphoribosyltransferase: hisG (GCM25873_08030).
Step 2: 1-(5-Phospho-D-ribosyl)-ATP <=> Phosphoribosyl-AMP. 1-(5-Phospho-D-ribosyl)-ATP + H2O <=> Phosphoribosyl-AMP + Diphosphate (R04035, EC 3.6.1.31). Catalysed by phosphoribosyl-ATP pyrophosphohydrolase: hisE (GCM25873_08020).
Step 3: Phosphoribosyl-AMP <=> 5-(5-Phospho-D-ribosylaminoformimino)-1-(5-phosphoribosyl)-imidazole-4-carboxamide. Phosphoribosyl-AMP + H2O <=> 5-(5-Phospho-D-ribosylaminoformimino)-1-(5-phosphoribosyl)-imidazole-4-carboxamide (R04037, EC 3.5.4.19). Catalysed by phosphoribosyl-AMP cyclohydrolase: hisI (GCM25873_09750).
Step 4: 5-(5-Phospho-D-ribosylaminoformimino)-1-(5-phosphoribosyl)-imidazole-4-carboxamide <=> N-(5'-Phospho-D-1'-ribulosylformimino)-5-amino-1-(5''-phospho-D-ribosyl)-4-imidazolecarboxamide (R04640, EC 5.3.1.16). Catalysed by phosphoribosyl isomerase A: hisA (GCM25873_11170).
Step 5: N-(5'-Phospho-D-1'-ribulosylformimino)-5-amino-1-(5''-phospho-D-ribosyl)-4-imidazolecarboxamide <=> D-erythro-1-(Imidazol-4-yl)glycerol 3-phosphate. N-(5'-Phospho-D-1'-ribulosylformimino)-5-amino-1-(5''-phospho-D-ribosyl)-4-imidazolecarboxamide + L-Glutamine <=> D-erythro-1-(Imidazol-4-yl)glycerol 3-phosphate + 1-(5'-Phosphoribosyl)-5-amino-4-imidazolecarboxamide + L-Glutamate (R04558, EC 4.3.2.10). Catalysed by imidazole glycerol-phosphate synthase subunit HisF: hisF (GCM25873_09790); imidazole glycerol-phosphate synthase subunit HisH: hisH (GCM25873_11180).
Step 6: D-erythro-1-(Imidazol-4-yl)glycerol 3-phosphate <=> 3-(Imidazol-4-yl)-2-oxopropyl phosphate. D-erythro-1-(Imidazol-4-yl)glycerol 3-phosphate <=> 3-(Imidazol-4-yl)-2-oxopropyl phosphate + H2O (R03457, EC 4.2.1.19). Catalysed by imidazoleglycerol-phosphate dehydratase: hisB (GCM25873_11200).
Step 7: 3-(Imidazol-4-yl)-2-oxopropyl phosphate <=> L-Histidinol phosphate. Reaction R03243.
Step 8: L-Histidinol phosphate <=> L-Histidinol. L-Histidinol phosphate + H2O <=> L-Histidinol + Orthophosphate (R03013, EC 3.1.3.15). Catalysed by histidinol-phosphatase: hisN_1 (GCM25873_00440), hisN_2 (GCM25873_28230).
Step 9: L-Histidinol <=> L-Histidinal. L-Histidinol + NAD+ <=> L-Histidinal + NADH + H+ (R03012, EC 1.1.1.23). Catalysed by histidinol dehydrogenase: GCM25873_11260.
Step 10: L-Histidinal <=> L-Histidine. L-Histidinal + H2O + NAD+ <=> L-Histidine + NADH + H+ (R01163, EC 1.1.1.23). Catalysed by histidinol dehydrogenase: GCM25873_11260.

## Reaction sequence 3
Step 1: 3-Methyl-2-oxobutanoic acid + Acetyl-CoA <=> alpha-Isopropylmalate. alpha-Isopropylmalate + CoA <=> Acetyl-CoA + 3-Methyl-2-oxobutanoic acid + H2O (R01213, EC 2.3.3.13). Catalysed by 2-isopropylmalate synthase: GCM25873_02610.
Step 2: alpha-Isopropylmalate <=> (2R,3S)-3-Isopropylmalate. alpha-Isopropylmalate <=> 2-Isopropylmaleate + H2O (R03968, EC 4.2.1.33). Catalysed by 3-isopropylmalate/(R)-2-methylmalate dehydratase large subunit: leuC (GCM25873_02920); 3-isopropylmalate/(R)-2-methylmalate dehydratase small subunit: leuD (GCM25873_02930). Then: (2R,3S)-3-Isopropylmalate <=> 2-Isopropylmaleate + H2O (R04001, EC 4.2.1.33). Catalysed by 3-isopropylmalate/(R)-2-methylmalate dehydratase large subunit: leuC; 3-isopropylmalate/(R)-2-methylmalate dehydratase small subunit: leuD.
Step 3: (2R,3S)-3-Isopropylmalate => 4-Methyl-2-oxopentanoate. (2R,3S)-3-Isopropylmalate + NAD+ <=> (2S)-2-Isopropyl-3-oxosuccinate + NADH + H+ (R04426, EC 1.1.1.85). Catalysed by 3-isopropylmalate dehydrogenase: leuB (GCM25873_02090). Then: 4-Methyl-2-oxopentanoate + CO2 <=> (2S)-2-Isopropyl-3-oxosuccinate (R01652). Non-enzymatic.

## Reaction sequence 4 (genes listed for only part of it)
Step 1: Chorismate <=> Isochorismate (R01717, EC 5.4.4.2). Catalysed by menaquinone-specific isochorismate synthase: GCM25873_25360.
Step 2: Isochorismate <=> 2-Succinyl-5-enolpyruvyl-6-hydroxy-3-cyclohexene-1-carboxylate. Isochorismate + 2-Oxoglutarate <=> 2-Succinyl-5-enolpyruvyl-6-hydroxy-3-cyclohexene-1-carboxylate + CO2 (R08165, EC 2.2.1.9). Catalysed by 2-succinyl-5-enolpyruvyl-6-hydroxy-3-cyclohexene-1-carboxylate synthase: menD (GCM25873_25350).
Step 3: 2-Succinyl-5-enolpyruvyl-6-hydroxy-3-cyclohexene-1-carboxylate <=> (1R,6R)-6-Hydroxy-2-succinylcyclohexa-2,4-diene-1-carboxylate. Reaction R08166.
Step 4: (1R,6R)-6-Hydroxy-2-succinylcyclohexa-2,4-diene-1-carboxylate <=> 2-Succinylbenzoate. 2-Succinylbenzoate + H2O <=> (1R,6R)-6-Hydroxy-2-succinylcyclohexa-2,4-diene-1-carboxylate (R04031, EC 4.2.1.113). Catalysed by o-succinylbenzoate synthase: GCM25873_25340.
Step 5: 2-Succinylbenzoate <=> 2-Succinylbenzoyl-CoA. ATP + 2-Succinylbenzoate + CoA <=> AMP + Diphosphate + 2-Succinylbenzoyl-CoA (R04030, EC 6.2.1.26). Catalysed by o-succinylbenzoate---CoA ligase: menE (GCM25873_24790).
Step 6: 2-Succinylbenzoyl-CoA <=> 1,4-Dihydroxy-2-naphthoyl-CoA. 2-Succinylbenzoyl-CoA <=> 1,4-Dihydroxy-2-naphthoyl-CoA + H2O (R07263, EC 4.1.3.36). Catalysed by naphthoate synthase: GCM25873_25310.
Step 7: 1,4-Dihydroxy-2-naphthoyl-CoA <=> 1,4-Dihydroxy-2-naphthoate. Reaction R07262.
Step 8: 1,4-Dihydroxy-2-naphthoate + all-trans-Polyprenyl diphosphate <=> Demethylmenaquinol. all-trans-Polyprenyl diphosphate + 1,4-Dihydroxy-2-naphthoate <=> Demethylmenaquinol + Diphosphate + CO2 (R10757, EC 2.5.1.74). Catalysed by 1,4-dihydroxy-2-naphthoate polyprenyltransferase: menA (GCM25873_24780).
Step 9: Demethylmenaquinol <=> Menaquinol. Reaction R09736.

## Reaction sequence 5 (genes listed for only part of it)
Step 1: D-Glyceraldehyde 3-phosphate + Pyruvate <=> 1-Deoxy-D-xylulose 5-phosphate. Pyruvate + D-Glyceraldehyde 3-phosphate <=> 1-Deoxy-D-xylulose 5-phosphate + CO2 (R05636, EC 2.2.1.7). Catalysed by 1-deoxy-D-xylulose-5-phosphate synthase: dxs2 (GCM25873_06800).
Step 2: 1-Deoxy-D-xylulose 5-phosphate <=> 2-C-Methyl-D-erythritol 4-phosphate. 2-C-Methyl-D-erythritol 4-phosphate + NADP+ <=> 1-Deoxy-D-xylulose 5-phosphate + NADPH + H+ (R05688, EC 1.1.1.267). Catalysed by 1-deoxy-D-xylulose-5-phosphate reductoisomerase: ispC (GCM25873_12270).
Step 3: 2-C-Methyl-D-erythritol 4-phosphate <=> 4-(Cytidine 5'-diphospho)-2-C-methyl-D-erythritol. Reaction R05633.
Step 4: 4-(Cytidine 5'-diphospho)-2-C-methyl-D-erythritol <=> 2-Phospho-4-(cytidine 5'-diphospho)-2-C-methyl-D-erythritol. 4-(Cytidine 5'-diphospho)-2-C-methyl-D-erythritol + ATP <=> 2-Phospho-4-(cytidine 5'-diphospho)-2-C-methyl-D-erythritol + ADP (R05634, EC 2.7.1.148). Catalysed by 4-diphosphocytidyl-2-C-methyl-D-erythritol kinase: ispE (GCM25873_16970).
Step 5: 2-Phospho-4-(cytidine 5'-diphospho)-2-C-methyl-D-erythritol <=> 2-C-Methyl-D-erythritol 2,4-cyclodiphosphate. Reaction R05637.
Step 6: 2-C-Methyl-D-erythritol 2,4-cyclodiphosphate <=> 1-Hydroxy-2-methyl-2-butenyl 4-diphosphate. 2-C-Methyl-D-erythritol 2,4-cyclodiphosphate + 2 Reduced ferredoxin <=> 1-Hydroxy-2-methyl-2-butenyl 4-diphosphate + H2O + 2 Oxidized ferredoxin (R08689, EC 1.17.7.1). Catalysed by (E)-4-hydroxy-3-methylbut-2-enyl-diphosphate synthase: gcpE (GCM25873_12250). Alternatively: 1-Hydroxy-2-methyl-2-butenyl 4-diphosphate + H2O + Oxidized flavodoxin <=> 2-C-Methyl-D-erythritol 2,4-cyclodiphosphate + Reduced flavodoxin (R10859, EC 1.17.7.3). Catalysed by (E)-4-hydroxy-3-methylbut-2-enyl-diphosphate synthase: gcpE.
Step 7: 1-Hydroxy-2-methyl-2-butenyl 4-diphosphate <=> Isopentenyl diphosphate. Reaction R05884.
Step 8: Isopentenyl diphosphate <=> Dimethylallyl diphosphate. Reaction R01123.

## Reaction sequence 6 (genes listed for only part of it)
Step 1: L-Glutamyl-tRNA(Glu) <=> (S)-4-Amino-5-oxopentanoate. Reaction R04109.
Step 2: (S)-4-Amino-5-oxopentanoate <=> 5-Aminolevulinate. Reaction R02272.
Step 3: 5-Aminolevulinate <=> Porphobilinogen. Reaction R00036.
Step 4: Porphobilinogen <=> Hydroxymethylbilane. 4 Porphobilinogen + H2O <=> Hydroxymethylbilane + 4 Ammonia (R00084, EC 2.5.1.61). Catalysed by hydroxymethylbilane synthase: hemC1 (GCM25873_04050).
Step 5: Hydroxymethylbilane <=> Uroporphyrinogen III. Hydroxymethylbilane <=> Uroporphyrinogen III + H2O (R03165, EC 4.2.1.75). Catalysed by uroporphyrinogen-III synthase: GCM25873_04170.
Step 6: Uroporphyrinogen III <=> Precorrin 2. 2 S-Adenosyl-L-methionine + Uroporphyrinogen III <=> 2 S-Adenosyl-L-homocysteine + Precorrin 2 (R03194, EC 2.1.1.107). Catalysed by uroporphyrin-III C-methyltransferase / precorrin-2 dehydrogenase / sirohydrochlorin ferrochelatase: cysG (GCM25873_04160).
Step 7: Precorrin 2 <=> Sirohydrochlorin. Precorrin 2 + NAD+ <=> Sirohydrochlorin + NADH + H+ (R03947, EC 1.3.1.76). Catalysed by uroporphyrin-III C-methyltransferase / precorrin-2 dehydrogenase / sirohydrochlorin ferrochelatase: cysG.
Step 8: Sirohydrochlorin <=> Siroheme. Siroheme + 2 H+ <=> Fe2+ + Sirohydrochlorin (R02864, EC 4.99.1.4). Catalysed by uroporphyrin-III C-methyltransferase / precorrin-2 dehydrogenase / sirohydrochlorin ferrochelatase: cysG.

## Reaction sequence 7 (genes listed for only part of it)
Step 1: Ammonia <=> L-Glutamine. ATP + L-Glutamate + Ammonia <=> ADP + Orthophosphate + L-Glutamine (R00253, EC 6.3.1.2). Catalysed by glutamine synthetase: GCM25873_05590, GCM25873_05800.
Step 2: L-Glutamine <=> Carbamoyl phosphate. 2 ATP + L-Glutamine + HCO3- + H2O <=> 2 ADP + Orthophosphate + L-Glutamate + Carbamoyl phosphate (R00575, EC 6.3.5.5). Catalysed by carbamoyl-phosphate synthase large subunit: carB (GCM25873_07700); carbamoyl-phosphate synthase small subunit: carA (GCM25873_07690).
Step 3: Carbamoyl phosphate <=> L-Citrulline. Carbamoyl phosphate + L-Ornithine <=> Orthophosphate + L-Citrulline (R01398, EC 2.1.3.3). Catalysed by ornithine carbamoyltransferase: argF (GCM25873_10630).
Step 4: L-Citrulline <=> N-(L-Arginino)succinate. ATP + L-Citrulline + L-Aspartate <=> AMP + Diphosphate + N-(L-Arginino)succinate (R01954, EC 6.3.4.5). Catalysed by argininosuccinate synthase: argG (GCM25873_10610).
Step 5: N-(L-Arginino)succinate <=> L-Arginine. N-(L-Arginino)succinate <=> Fumarate + L-Arginine (R01086, EC 4.3.2.1). Catalysed by argininosuccinate lyase: argH (GCM25873_10600).
Step 6: L-Arginine <=> CO2 + Ammonia. Reaction R13308.

## Reaction sequence 8 (genes listed for only part of it)
Step 1: Chorismate <=> Anthranilate. Reaction R00985 or R00986.
Step 2: Anthranilate <=> N-(5-Phospho-D-ribosyl)anthranilate. N-(5-Phospho-D-ribosyl)anthranilate + Diphosphate <=> Anthranilate + 5-Phospho-alpha-D-ribose 1-diphosphate (R01073, EC 2.4.2.18). Catalysed by anthranilate phosphoribosyltransferase: trpD (GCM25873_06240).
Step 3: N-(5-Phospho-D-ribosyl)anthranilate <=> 1-(2-Carboxyphenylamino)-1-deoxy-D-ribulose 5-phosphate (R03509, EC 5.3.1.24). Catalysed by phosphoribosyl isomerase A: hisA.
Step 4: 1-(2-Carboxyphenylamino)-1-deoxy-D-ribulose 5-phosphate <=> Indoleglycerol phosphate. 1-(2-Carboxyphenylamino)-1-deoxy-D-ribulose 5-phosphate <=> Indoleglycerol phosphate + CO2 + H2O (R03508, EC 4.1.1.48). Catalysed by indole-3-glycerol phosphate synthase: trpC1 (GCM25873_09720).
Step 5: Indoleglycerol phosphate <=> L-Tryptophan. L-Serine + Indoleglycerol phosphate <=> L-Tryptophan + D-Glyceraldehyde 3-phosphate + H2O (R02722, EC 4.2.1.20). Catalysed by tryptophan synthase alpha chain: trpA (GCM25873_09700); tryptophan synthase beta chain: trpB (GCM25873_09710).

## Reaction sequence 9 (genes listed for only part of it)
Step 1: L-Valine <=> 3-Methyl-2-oxobutanoic acid. Reaction R01214 (ilvE_1), as in step 5 of reaction sequence 1.
Step 2: 3-Methyl-2-oxobutanoic acid <=> 2-Dehydropantoate. 5,10-Methylenetetrahydrofolate + 3-Methyl-2-oxobutanoic acid + H2O <=> Tetrahydrofolate + 2-Dehydropantoate (R01226, EC 2.1.2.11). Catalysed by 3-methyl-2-oxobutanoate hydroxymethyltransferase: panB (GCM25873_05570).
Step 3: 2-Dehydropantoate <=> (R)-Pantoate. Reaction R02472.
Step 4: New starting compound: L-Aspartate <=> beta-Alanine. L-Aspartate <=> beta-Alanine + CO2 (R00489, EC 4.1.1.11). Catalysed by aspartate 1-decarboxylase: panD (GCM25873_17790).
Step 5: (R)-Pantoate + beta-Alanine <=> Pantothenate. ATP + (R)-Pantoate + beta-Alanine <=> AMP + Diphosphate + Pantothenate (R02473, EC 6.3.2.1). Catalysed by pantoate--beta-alanine ligase: panC (GCM25873_17800).

## Reaction sequence 10
Step 1: Dimethylallyl diphosphate + Isopentenyl diphosphate <=> Geranyl diphosphate. Dimethylallyl diphosphate + Isopentenyl diphosphate <=> Diphosphate + Geranyl diphosphate (R01658, EC 2.5.1.1). Catalysed by geranylgeranyl diphosphate synthase, type I: GCM25873_06380; geranylgeranyl diphosphate synthase, type II: GCM25873_21410.
Step 2: Geranyl diphosphate + Isopentenyl diphosphate <=> trans,trans-Farnesyl diphosphate. Geranyl diphosphate + Isopentenyl diphosphate <=> Diphosphate + trans,trans-Farnesyl diphosphate (R02003, EC 2.5.1.10). Catalysed by geranylgeranyl diphosphate synthase, type I: GCM25873_06380; geranylgeranyl diphosphate synthase, type II: GCM25873_21410.
Step 3: trans,trans-Farnesyl diphosphate + Isopentenyl diphosphate <=> Geranylgeranyl diphosphate. trans,trans-Farnesyl diphosphate + Isopentenyl diphosphate <=> Diphosphate + Geranylgeranyl diphosphate (R02061, EC 2.5.1.29). Catalysed by geranylgeranyl diphosphate synthase, type I: GCM25873_06380; geranylgeranyl diphosphate synthase, type II: GCM25873_21410.

## Reaction sequence 11 (genes listed for only part of it)
Step 1: L-Aspartate <=> 4-Phospho-L-aspartate. Reaction R00480.
Step 2: 4-Phospho-L-aspartate <=> L-Aspartate 4-semialdehyde. L-Aspartate 4-semialdehyde + Orthophosphate + NADP+ <=> 4-Phospho-L-aspartate + NADPH + H+ (R02291, EC 1.2.1.11). Catalysed by aspartate-semialdehyde dehydrogenase: asd (GCM25873_23720).
Step 3: L-Aspartate 4-semialdehyde <=> L-Homoserine. Reaction R01773 or R01775.
Step 4: L-Homoserine <=> O-Phospho-L-homoserine. ATP + L-Homoserine <=> ADP + O-Phospho-L-homoserine (R01771, EC 2.7.1.39). Catalysed by homoserine kinase: thrB (GCM25873_00780).
Step 5: O-Phospho-L-homoserine <=> L-Threonine. O-Phospho-L-homoserine + H2O <=> L-Threonine + Orthophosphate (R01466, EC 4.2.3.1). Catalysed by threonine synthase: GCM25873_00770.

## Reaction sequence 12 (genes listed for only part of it)
Step 1: D-Glucose 1-phosphate <=> ADP-glucose. ATP + D-Glucose 1-phosphate <=> Diphosphate + ADP-glucose (R00948, EC 2.7.7.27). Catalysed by glucose-1-phosphate adenylyltransferase: glgC (GCM25873_10130).
Step 2: ADP-glucose <=> Amylose. Reaction R02421.
Step 3: Amylose <=> Starch. Reaction R02110.
Step 4: Starch <=> Maltodextrin. Reaction R11261.
Step 5: Maltodextrin <=> 1-alpha-D-[(1->4)-alpha-D-Glucosyl](n-1)-alpha-D-glucopyranoside (R01824, EC 5.4.99.15). Catalysed by (1->4)-alpha-D-glucan 1-alpha-D-glucosylmutase: GCM25873_06900.
Step 6: 1-alpha-D-[(1->4)-alpha-D-Glucosyl](n-1)-alpha-D-glucopyranoside <=> alpha,alpha-Trehalose. 1-alpha-D-[(1->4)-alpha-D-Glucosyl](n-1)-alpha-D-glucopyranoside + H2O <=> alpha,alpha-Trehalose + Maltodextrin (R11256, EC 3.2.1.141). Catalysed by maltooligosyltrehalose trehalohydrolase: GCM25873_06890.

## Reaction sequence 13 (genes listed for only part of it)
Step 1: Lycopene <=> gamma-Carotene (R05341, EC 5.5.1.19). Catalysed by lycopene beta-cyclase: GCM25873_17290.
Step 2: gamma-Carotene <=> beta-Carotene (R03824, EC 5.5.1.19). Catalysed by lycopene beta-cyclase: GCM25873_17290.
Step 3: beta-Carotene <=> beta-Cryptoxanthin. Reaction R07558.
Step 4: beta-Cryptoxanthin <=> Zeaxanthin. Reaction R07559.

## Further reactions
  Acetyl-CoA <=> Acetoacetyl-CoA. 2 Acetyl-CoA <=> CoA + Acetoacetyl-CoA (R00238, EC 2.3.1.9). Catalysed by acetyl-CoA C-acetyltransferase: atoB (GCM25873_08520).
  L-Glutamate <=> L-Glutamyl-tRNA(Glu). tRNA(Glu) + L-Glutamate + ATP <=> L-Glutamyl-tRNA(Glu) + Diphosphate + AMP (R05578, EC 6.1.1.17). Catalysed by glutamyl-tRNA synthetase: gltX (GCM25873_02800).
  Protoporphyrin <=> Heme. Protoporphyrin + Fe2+ <=> Heme + 2 H+ (R00310, EC 4.98.1.1). Catalysed by protoporphyrin/coproporphyrin ferrochelatase: hemH (GCM25873_16400).
  Glyoxylate + L-Glutamate <=> 2-Oxoglutarate + Glycine. Glycine + 2-Oxoglutarate <=> Glyoxylate + L-Glutamate (R00372, EC 2.6.1.-). Catalysed by 2-aminoadipate transaminase: avtA (GCM25873_22060).
  Glycine <=> L-Serine. 5,10-Methylenetetrahydrofolate + Glycine + H2O <=> Tetrahydrofolate + L-Serine (R00945, EC 2.1.2.1). Catalysed by glycine hydroxymethyltransferase: glyA (GCM25873_27390).
  Glycine <=> Ammonia. Glycine + Tetrahydrofolate + NAD+ <=> 5,10-Methylenetetrahydrofolate + Ammonia + CO2 + NADH + H+ (R01221, EC 1.4.1.27). Catalysed by dihydrolipoyl dehydrogenase: pdhD (GCM25873_05910); glycine cleavage system T protein (aminomethyltransferase): gcvT (GCM25873_20940); glycine cleavage system H protein: gcvH (GCM25873_20930).
  GTP <=> 2,5-Diamino-6-(5-phospho-D-ribosylamino)pyrimidin-4(3H)-one. GTP + 4 H2O <=> Formate + 2,5-Diamino-6-(5-phospho-D-ribosylamino)pyrimidin-4(3H)-one + 2 Orthophosphate (R00425, EC 3.5.4.25). Catalysed by GTP cyclohydrolase II: ribA (GCM25873_05680); 3,4-dihydroxy 2-butanone 4-phosphate synthase / GTP cyclohydrolase II: ribBA (GCM25873_07980).
  D-Ribulose 5-phosphate <=> L-3,4-Dihydroxybutan-2-one 4-phosphate. D-Ribulose 5-phosphate <=> L-3,4-Dihydroxybutan-2-one 4-phosphate + Formate (R07281, EC 4.1.99.12). Catalysed by 3,4-dihydroxy 2-butanone 4-phosphate synthase / GTP cyclohydrolase II: ribBA.
  5-Amino-6-(1-D-ribitylamino)uracil + L-3,4-Dihydroxybutan-2-one 4-phosphate <=> 6,7-Dimethyl-8-(D-ribityl)lumazine. 5-Amino-6-(1-D-ribitylamino)uracil + L-3,4-Dihydroxybutan-2-one 4-phosphate <=> 6,7-Dimethyl-8-(D-ribityl)lumazine + 2 H2O + Orthophosphate (R04457, EC 2.5.1.78). Catalysed by 6,7-dimethyl-8-ribityllumazine synthase: ribH (GCM25873_07990).
  Riboflavin <=> FMN. ATP + Riboflavin <=> ADP + FMN (R00549, EC 2.7.1.26). Catalysed by riboflavin kinase / FMN adenylyltransferase: GCM25873_12130.
  FMN <=> FAD. ATP + FMN <=> Diphosphate + FAD (R00161, EC 2.7.7.2). Catalysed by riboflavin kinase / FMN adenylyltransferase: GCM25873_12130.
  D-Mannose 6-phosphate <=> D-Mannose 1-phosphate (R01818, EC 5.4.2.8). Catalysed by phosphomannomutase: GCM25873_00210.
  D-Mannose 1-phosphate <=> GDP-mannose. GTP + D-Mannose 1-phosphate <=> Diphosphate + GDP-mannose (R00885, EC 2.7.7.13). Catalysed by mannose-1-phosphate guanylyltransferase: GCM25873_15830.
  Anthraniloyl-CoA <=> 2-Methylquinolin-4-ol. Anthraniloyl-CoA + 2 Malonyl-CoA <=> 2-Methylquinolin-4-ol + 3 CO2 + 3 CoA (R12049, EC 2.3.1.-). Catalysed by acyl carrier protein: acpP (GCM25873_05160).
  Indoleglycerol phosphate <=> Indole. Indoleglycerol phosphate <=> Indole + D-Glyceraldehyde 3-phosphate (R02340, EC 4.2.1.20). Catalysed by tryptophan synthase alpha chain: trpA; tryptophan synthase beta chain: trpB.
  L-Methionine <=> S-Adenosyl-L-methionine. Orthophosphate + Diphosphate + S-Adenosyl-L-methionine <=> ATP + L-Methionine + H2O (R00177, EC 2.5.1.6). Catalysed by S-adenosylmethionine synthetase: metK (GCM25873_07760).
  L-Aspartate 4-semialdehyde <=> (2S,4S)-4-Hydroxy-2,3,4,5-tetrahydrodipicolinate. L-Aspartate 4-semialdehyde + Pyruvate <=> (2S,4S)-4-Hydroxy-2,3,4,5-tetrahydrodipicolinate + H2O (R10147, EC 4.3.3.7). Catalysed by 4-hydroxy-tetrahydrodipicolinate synthase: dapA (GCM25873_11910).
  (2S,4S)-4-Hydroxy-2,3,4,5-tetrahydrodipicolinate <=> 2,3,4,5-Tetrahydrodipicolinate. 2,3,4,5-Tetrahydrodipicolinate + NAD+ + H2O <=> (2S,4S)-4-Hydroxy-2,3,4,5-tetrahydrodipicolinate + NADH + H+ (R04198, EC 1.17.1.8). Catalysed by 4-hydroxy-tetrahydrodipicolinate reductase: dapB (GCM25873_12010).
  (2S,4S)-4-Hydroxy-2,3,4,5-tetrahydrodipicolinate <=> 2,3,4,5-Tetrahydrodipicolinate. 2,3,4,5-Tetrahydrodipicolinate + NADP+ + H2O <=> (2S,4S)-4-Hydroxy-2,3,4,5-tetrahydrodipicolinate + NADPH + H+ (R04199, EC 1.17.1.8). Catalysed by 4-hydroxy-tetrahydrodipicolinate reductase: dapB.
  2-Dehydro-3-deoxy-D-arabino-heptonate 7-phosphate <=> 3-Dehydroquinate. 2-Dehydro-3-deoxy-D-arabino-heptonate 7-phosphate <=> 3-Dehydroquinate + Orthophosphate (R03083, EC 4.2.3.4). Catalysed by 3-dehydroquinate synthase: aroB (GCM25873_07590).

Name of this pathway: Biosynthesis of secondary metabolites - Demequina sediminis
KEGG pathway dss01110
Class: Pathway map
